Glycolysis / Gluconeogenesis in Yersinia pestis (strain D182038)
Subsystem of Path2Models BMID000000141263, a genome-scale metabolic model of Yersinia pestis (strain D182038). It holds 41 reactions and 43 genes.
The model assigns no subsystems; reactions are grouped by the KEGG pathway of their KEGG reaction, so a group may be only a fragment of its pathway. Arrows are two-way because the pipeline did not curate directions.

1. D-fructose-1,6-bisphosphate D-glyceraldehyde-3-phosphate-lyase (glycerone-phosphate-forming) (MNXR2184_i), EC 4.1.2.13
   D-fructofuranose 1,6-bisphosphate(4-) <=> D-glyceraldehyde 3-phosphate + glycerone phosphate  (intracellular)
   Genes: YPD8_0756 or YPD8_3485
   KEGG R01068, R01070

2. D-glyceraldehyde-3-phosphate:NAD+ oxidoreductase (phosphorylating) (MNXR2549_i), EC 1.2.1.12, 1.2.1.13, 1.2.1.59
   H(+) + NADH(2-) + 3-phosphonato-D-glyceroyl phosphate(4-) <=> D-glyceraldehyde 3-phosphate + NAD(+) + phosphate  (intracellular)
   Genes: YPD8_1652
   KEGG R01061

3. D-glyceraldehyde-3-phosphate aldose-ketose-isomerase (MNXR5115_i), EC 5.3.1.1
   glycerone phosphate <=> D-glyceraldehyde 3-phosphate  (intracellular)
   Genes: YPD8_0081
   KEGG R01015

4. D-glyceraldehyde-3-phosphate:NADP+ oxidoreductase (phosphorylating) (MNXR2550_i), EC 1.2.1.13, 1.2.1.59
   H(+) + 3-phosphonato-D-glyceroyl phosphate(4-) + NADPH <=> NADP(+) + D-glyceraldehyde 3-phosphate + phosphate  (intracellular)
   Genes: YPD8_1652
   KEGG R01063

5. Ethanol:NADP+ oxidoreductase (MNXR649_i), EC 1.1.1.1, 1.1.1.184, 1.1.1.191, 1.1.1.2, 1.1.1.21, 1.1.1.215, 1.1.1.263, 1.1.1.265, 1.1.1.283, 1.1.1.71, 1.1.1.72, 1.1.1.79, 1.1.1.91
   H(+) + NADPH + acetaldehyde <=> ethanol + NADP(+)  (intracellular)
   Genes: YPD8_1613 or YPD8_1632
   KEGG R00746

6. ethanol:NAD+ oxidoreductase (MNXR648_i), EC 1.1.1.1, 1.1.1.6, 1.1.1.71, 1.1.1.78
   H(+) + NADH(2-) + acetaldehyde <=> ethanol + NAD(+)  (intracellular)
   Genes: YPD8_1613 or YPD8_1632
   KEGG R00754

7. ethanol:cytochrome c oxidoreductase (MNXR59803_i), EC 1.1.2.8
   2 H(+) + 2 ferrocytochrome c + acetaldehyde <=> 2 ferricytochrome c + ethanol  (intracellular)
   Genes: YPD8_1613 or YPD8_1632
   KEGG R05198

8. ethanol:cytochrome c oxidoreductase (MNXR61040_i), EC 1.1.2.7
   2 H(+) + 2 a reduced cytochrome cL + acetaldehyde <=> ethanol + 2 Cytochrome cL  (intracellular)
   Genes: YPD8_1613 or YPD8_1632
   KEGG R09127

9. enzyme N6-(dihydrolipoyl)lysine:NAD+ oxidoreductase (MNXR60456_i), EC 1.8.1.4
   H(+) + NADH(2-) + Enzyme N6-(lipoyl)lysine <=> dihydrolipoylprotein + NAD(+)  (intracellular)
   Genes: YPD8_3001 or YPD8_3453 or YPD8_1160 or YPD8_1161 or YPD8_3002 or YPD8_3003
   KEGG R07618

10. acetyl-CoA:enzyme N6-(dihydrolipoyl)lysine S-acetyltransferase (MNXR15075_i), EC 2.3.1.12
   dihydrolipoylprotein + acetyl-CoA(4-) <=> CoA + [Dihydrolipoyllysine-residue acetyltransferase] S-acetyldihydrolipoyllysine  (intracellular)
   Genes: YPD8_3002 or YPD8_3001 or YPD8_3003 or YPD8_3453
   KEGG R02569

11. R03270 (MNXR59470_i), EC 1.2.4.1
   H(+) + [Dihydrolipoyllysine-residue acetyltransferase] S-acetyldihydrolipoyllysine + Thiamine diphosphate <=> 2-Hydroxyethyl-ThPP + Enzyme N6-(lipoyl)lysine  (intracellular)
   Genes: YPD8_3003 or YPD8_3001 or YPD8_3002 or YPD8_3453
   KEGG R03270

12. pyruvate:thiamin diphosphate acetaldehydetransferase (decarboxylating) (MNXR59103_i), EC 1.2.4.1, 2.2.1.6, 4.1.1.1
   H(+) + H(+) + pyruvate + Thiamine diphosphate <=> CO(2) + 2-Hydroxyethyl-ThPP  (intracellular)
   Genes: YPD8_3003 or YPD8_0472 or YPD8_0473 or YPD8_1399 or YPD8_1400 or YPD8_3437 or YPD8_3001 or YPD8_3002 or YPD8_3453
   KEGG R00014

13. ATP:oxaloacetate carboxy-lyase (transphosphorylating;phosphoenolpyruvate-forming) (MNXR4383_i), EC 4.1.1.49
   CO(2) + ADP + phosphoenolpyruvate <=> ATP + oxaloacetate  (intracellular)
   Genes: YPD8_0125 or YPD8_3463
   KEGG R00341

14. GTP:oxaloacetate carboxy-lyase (adding GTP;phosphoenolpyruvate-forming) (MNXR55831_i), EC 4.1.1.32
   H(+) + oxaloacetate + GTP <=> CO(2) + GDP(2-) + phosphoenolpyruvate  (intracellular)
   Genes: YPD8_0125 or YPD8_3463
   KEGG R00431

15. pyruvate:ferredoxin 2-oxidoreductase (CoA-acetylating) (MNXR56605_i), EC 1.2.7.-, 1.2.7.1
   H(+) + CO(2) + reduced ferredoxin + acetyl-CoA(4-) <=> CoA + oxidized ferredoxin + pyruvate  (intracellular)
   Genes: YPD8_0919 or YPD8_3001 or YPD8_3002 or YPD8_3003 or YPD8_3453 or YPD8_1434
   KEGG R01196

16. ATP:pyruvate 2-O-phosphotransferase (MNXR4545_i), EC 2.7.1.40
   pyruvate + ATP <=> H(+) + ADP + phosphoenolpyruvate  (intracellular)
   Genes: YPD8_1488 or YPD8_1726 or YPD8_2425 or YPD8_1502
   KEGG R00200

17. 2-phospho-D-glycerate hydro-lyase (phosphoenolpyruvate-forming) (MNXR1898_i), EC 4.2.1.11
   H2O + phosphoenolpyruvate <=> 2-phospho-D-glycerate  (intracellular)
   Genes: YPD8_2958
   KEGG R00658

18. 2-Phospho-D-glycerate 2,3-phosphomutase (MNXR4195_i), EC 5.4.2.1, 5.4.2.4
   3-phospho-D-glycerate <=> 2-phospho-D-glycerate  (intracellular)
   Genes: YPD8_0062 or YPD8_0395 or YPD8_1141
   KEGG R01518

19. ITP:oxaloacetate carboxy-lyase (adding ITP; phosphoenolpyruvate-forming) (MNXR57656_i), EC 4.1.1.32, 4.1.1.49
   H(+) + CO(2) + phosphoenolpyruvate + IDP <=> ITP(3-) + oxaloacetate  (intracellular)
   Genes: YPD8_0125 or YPD8_3463
   KEGG R00726

20. (S)-Lactate:NAD+ oxidoreductase (MNXR3215_i), EC 1.1.1.27
   H(+) + NADH(2-) + pyruvate <=> (S)-lactate + NAD(+)  (intracellular)
   Genes: YPD8_1549
   KEGG R00703

21. ATP:D-fructose-6-phosphate 1-phosphotransferase (MNXR39694_i), EC 2.7.1.11
   H(+) + D-fructofuranose 1,6-bisphosphate(4-) + ADP <=> ATP + beta-D-fructofuranose 6-phosphate(2-)  (intracellular)
   Genes: YPD8_0074 or YPD8_0085 or YPD8_3093
   KEGG R00756, R04779

22. D-Fructose-1,6-bisphosphate 1-phosphohydrolase (MNXR39683_i), EC 3.1.3.11
   H2O + D-fructofuranose 1,6-bisphosphate(4-) <=> beta-D-fructofuranose 6-phosphate(2-) + phosphate  (intracellular)
   Genes: YPD8_0085 or YPD8_3093 or YPD8_0074
   KEGG R00762, R04780

23. ADP:D-fructose-6-phosphate 1-phosphotransferase (MNXR39702_i), EC 2.7.1.146
   H(+) + AMP + D-fructofuranose 1,6-bisphosphate(4-) <=> ADP + beta-D-fructofuranose 6-phosphate(2-)  (intracellular)
   Genes: YPD8_0074 or YPD8_0085 or YPD8_3093
   KEGG R05805, R09084

24. ATP:3-phospho-D-glycerate 1-phosphotransferase (MNXR4189_i), EC 2.7.2.3
   3-phosphonato-D-glyceroyl phosphate(4-) + ADP <=> 3-phospho-D-glycerate + ATP  (intracellular)
   Genes: YPD8_0755
   KEGG R01512

25. Protein-N(pai)-phosphohistidine:sugar N(pai)-phosphotransferase (MNXR15929_i), EC 2.7.1.69
   2 H(+) + arbutin 6-phosphate + Protein histidine <=> hydroquinone O-beta-D-glucopyranoside + Protein N(pi)-phospho-L-histidine  (intracellular)
   Genes: YPD8_2618
   KEGG R05132

26. Protein-N(pai)-phosphohistidine:sugar N(pai)-phosphotransferase (MNXR15133_i), EC 2.7.1.69
   2 H(+) + alpha-D-glucose 6-phosphate(2-) + Protein histidine <=> D-glucopyranose + Protein N(pi)-phospho-L-histidine  (intracellular)
   Genes: YPD8_2122 or YPD8_2618
   KEGG R02738

27. Protein-N(pai)-phosphohistidine:sugar N(pai)-phosphotransferase (MNXR59641_i), EC 2.7.1.69
   2 H(+) + salicin-6-phosphate + Protein histidine <=> salicin + Protein N(pi)-phospho-L-histidine  (intracellular)
   Genes: YPD8_2618
   KEGG R04394

28. Arbutin 6-phosphate glucohydrolase (MNXR15930_i), EC 3.2.1.86
   H2O + arbutin 6-phosphate <=> hydroquinone + beta-D-glucose 6-phosphate(2-)  (intracellular)
   Genes: YPD8_0153 or YPD8_1034
   KEGG R05133

29. ATP:beta-D-glucose 6-phosphotransferase (MNXR5673_i), EC 2.7.1.1, 2.7.1.2
   H(+) + beta-D-glucose 6-phosphate(2-) + ADP <=> beta-D-glucose + ATP  (intracellular)
   Genes: YPD8_2603
   KEGG R01600

30. D-glucose 1-epimerase (MNXR6549_i), EC 5.1.3.3
   beta-D-glucose <=> alpha-D-glucose  (intracellular)
   Genes: YPD8_1139
   KEGG R01602

31. ATP:alpha-D-glucose 6-phosphotransferase (MNXR14890_i), EC 2.7.1.1, 2.7.1.2
   H(+) + alpha-D-glucose 6-phosphate(2-) + ADP <=> ATP + alpha-D-glucose  (intracellular)
   Genes: YPD8_2603
   KEGG R01786

32. alpha-D-Glucose 6-phosphate phosphohydrolase (MNXR14892_i), EC 3.1.3.9
   H2O + alpha-D-glucose 6-phosphate(2-) <=> phosphate + alpha-D-glucose  (intracellular)
   Genes: YPD8_2603
   KEGG R01788

33. Polyphosphate:D-glucose 6-phosphotransferase (MNXR14977_i), EC 2.7.1.63
   an oligophosphate + alpha-D-glucose <=> an oligophosphate + alpha-D-glucose 6-phosphate(2-)  (intracellular)
   Genes: YPD8_2603
   KEGG R02189

34. Polyphosphate:D-glucose 6-phosphotransferase (MNXR14975_i), EC 2.7.1.63
   beta-D-glucose + an oligophosphate <=> an oligophosphate + beta-D-glucose 6-phosphate(2-)  (intracellular)
   Genes: YPD8_2603
   KEGG R02187

35. alpha-D-Glucose 6-phosphate ketol-isomerase (MNXR6501_i), EC 5.1.3.15, 5.3.1.9
   alpha-D-glucose 6-phosphate(2-) <=> beta-D-glucose 6-phosphate(2-)  (intracellular)
   Genes: YPD8_1653
   KEGG R02739

36. Salicin 6-phosphate glucohydrolase (MNXR54928_i), EC 3.2.1.86
   H2O + salicin-6-phosphate <=> salicyl alcohol + beta-D-glucose 6-phosphate(2-)  (intracellular)
   Genes: YPD8_0153 or YPD8_1034
   KEGG R05134

37. ADP:D-glucose 6-phosphotransferase (MNXR18585_i), EC 2.7.1.147
   H(+) + AMP + beta-D-glucose 6-phosphate(2-) <=> beta-D-glucose + ADP  (intracellular)
   Genes: YPD8_2603
   KEGG R09086

38. alpha-D-Glucose 1-phosphate 1,6-phosphomutase (MNXR34277_i), EC 5.4.2.10, 5.4.2.2, 5.4.2.5, 5.4.2.6, 5.4.2.8
   alpha-D-glucose 6-phosphate(2-) <=> alpha-D-glucose 1-phosphate(2-)  (intracellular)
   Genes: YPD8_2347
   KEGG R00959

39. ADP:D-glucose 6-phosphotransferase (MNXR18584_i), EC 2.7.1.147
   H(+) + AMP + alpha-D-glucose 6-phosphate(2-) <=> ADP + alpha-D-glucose  (intracellular)
   Genes: YPD8_2603
   KEGG R09085

40. Acetate:CoA ligase (AMP-forming) (MNXR453_i), EC 6.2.1.1
   diphosphate(3-) + AMP + acetyl-CoA(4-) <=> CoA + acetate + ATP  (intracellular)
   Genes: YPD8_0225
   KEGG R00235

41. Acetate:CoA ligase (ADP-forming) (MNXR9724_i), EC 6.2.1.13
   CoA + acetate + ATP <=> acetyl-CoA(4-) + ADP + phosphate  (intracellular)
   Genes: YPD8_0225
   KEGG R00229